# Nucleotide metabolism - Amycolatopsis sp. CA-230715
KEGG pathway amyz01232
Organism: Amycolatopsis sp. CA-230715 (Prokaryotes > Bacteria > Actinomycetota > Amycolatopsis)
Projected from a reference pathway through KEGG orthologs, so not all of it need apply to this organism.
Only part of this genome's gene assignments is listed here.
Class: Pathway map

Pyrimidine deoxyribonucleotide biosynthesis, UDP => dTTP (module M00938, complete in this genome)
1) UDP <=> dUDP. dUDP + Thioredoxin disulfide + H2O <=> Thioredoxin + UDP (R02018, EC 1.17.4.1). Catalysed by ribonucleoside-diphosphate reductase beta chain: nrdB_1 (HUW46_05112), nrdB_2 (HUW46_07903).
2) dUDP <=> dUTP. ATP + dUDP <=> ADP + dUTP (R02331, EC 2.7.4.6). Catalysed by nucleoside-diphosphate kinase: ndk (HUW46_00806).
3) dUTP => dUMP. dUTP + H2O <=> dUMP + Diphosphate (R02100, EC 3.6.1.23). Catalysed by dUTP diphosphatase: dut (HUW46_07037).
4) dUMP => dTMP. dUMP + 5,10-Methylenetetrahydrofolate <=> Dihydrofolate + dTMP (R02101, EC 2.1.1.45). Catalysed by thymidylate synthase: thyA (HUW46_08404). Alternatively: 5,10-Methylenetetrahydrofolate + dUMP + NADPH + H+ <=> Tetrahydrofolate + dTMP + NADP+ (R06613, EC 2.1.1.148). Catalysed by thymidylate synthase (FAD): thyX (HUW46_00458).
5) dTMP => dTDP. ATP + dTMP <=> ADP + dTDP (R02094, EC 2.7.4.9). Catalysed by dTMP kinase: tmk_1 (HUW46_01755), tmk_2 (HUW46_02420), tmk_3 (HUW46_03581), tmk_4 (HUW46_04848), tmk_5 (HUW46_05673), tmk_6 (HUW46_06880).
6) dTDP <=> dTTP. ATP + dTDP <=> ADP + dTTP (R02093, EC 2.7.4.6). Catalysed by nucleoside-diphosphate kinase: ndk.

Guanine ribonucleotide biosynthesis, IMP => GDP,GTP (module M00050, complete in this genome)
1) IMP => Xanthosine 5'-phosphate. IMP + NAD+ + H2O <=> Xanthosine 5'-phosphate + NADH + H+ (R01130, EC 1.1.1.205). Catalysed by IMP dehydrogenase: HUW46_02986, guaB_5 (HUW46_02987).
2) Xanthosine 5'-phosphate => GMP. ATP + Xanthosine 5'-phosphate + Ammonia <=> AMP + Diphosphate + GMP (R01230, EC 6.3.5.2). Catalysed by GMP synthase (glutamine-hydrolysing): guaA (HUW46_02980). Alternatively: ATP + Xanthosine 5'-phosphate + L-Glutamine + H2O <=> AMP + Diphosphate + GMP + L-Glutamate (R01231, EC 6.3.5.2). Catalysed by GMP synthase (glutamine-hydrolysing): guaA.
3) GMP <=> GDP. ATP + GMP <=> ADP + GDP (R00332, EC 2.7.4.8). Catalysed by guanylate kinase: gmk (HUW46_07786).
4) GDP <=> GTP. ATP + GDP <=> ADP + GTP (R00330, EC 2.7.4.6). Catalysed by nucleoside-diphosphate kinase: ndk.

Pyrimidine ribonucleotide biosynthesis, UMP => UDP/UTP,CDP/CTP (module M00052, complete in this genome)
1) UMP <=> UDP. ATP + UMP <=> ADP + UDP (R00158, EC 2.7.4.22). Catalysed by uridylate kinase: pyrH (HUW46_06397).
2) UDP <=> UTP. ATP + UDP <=> ADP + UTP (R00156, EC 2.7.4.6). Catalysed by nucleoside-diphosphate kinase: ndk.
3) UTP => CTP. ATP + UTP + Ammonia <=> ADP + Orthophosphate + CTP (R00571, EC 6.3.4.2). Catalysed by CTP synthase: pyrG (HUW46_00512). Alternatively: ATP + UTP + L-Glutamine + H2O <=> ADP + Orthophosphate + CTP + L-Glutamate (R00573, EC 6.3.4.2). Catalysed by CTP synthase: pyrG.
4) CTP <=> CDP. ATP + CDP <=> ADP + CTP (R00570, EC 2.7.4.6). Catalysed by nucleoside-diphosphate kinase: ndk.

Adenine ribonucleotide biosynthesis, IMP => ADP,ATP (module M00049, complete in this genome)
1) IMP => N6-(1,2-Dicarboxyethyl)-AMP. GTP + IMP + L-Aspartate <=> GDP + Orthophosphate + N6-(1,2-Dicarboxyethyl)-AMP (R01135, EC 6.3.4.4). Catalysed by adenylosuccinate synthase: purA (HUW46_04231).
2) N6-(1,2-Dicarboxyethyl)-AMP => AMP. N6-(1,2-Dicarboxyethyl)-AMP <=> Fumarate + AMP (R01083, EC 4.3.2.2). Catalysed by adenylosuccinate lyase: purB (HUW46_04264).
3) AMP <=> ADP. ATP + AMP <=> 2 ADP (R00127, EC 2.7.4.3). Catalysed by adenylate kinase: adk (HUW46_03055).
4) ADP <=> ATP. ATP + NDP <=> ADP + Nucleoside triphosphate (R00331, EC 2.7.4.6). Catalysed by nucleoside-diphosphate kinase: ndk.

Deoxyribonucleotide biosynthesis, ADP/GDP/CDP/UDP => dATP/dGTP/dCTP/dUTP (module M00053, partly present)
1) ADP => dADP. dADP + Thioredoxin disulfide + H2O <=> Thioredoxin + ADP (R02017, EC 1.17.4.1). Catalysed by ribonucleoside-diphosphate reductase beta chain: nrdB_1, nrdB_2.
2) dADP <=> dATP. ATP + dADP <=> ADP + dATP (R01137, EC 2.7.4.6). Catalysed by nucleoside-diphosphate kinase: ndk.
3) New starting compound: GDP => dGDP. dGDP + Thioredoxin disulfide + H2O <=> GDP + Thioredoxin (R02019, EC 1.17.4.1). Catalysed by ribonucleoside-diphosphate reductase beta chain: nrdB_1, nrdB_2.
4) dGDP <=> dGTP. ATP + dGDP <=> ADP + dGTP (R01857, EC 2.7.4.6). Catalysed by nucleoside-diphosphate kinase: ndk.
5) New starting compound: CDP => dCDP. dCDP + Thioredoxin disulfide + H2O <=> Thioredoxin + CDP (R02024, EC 1.17.4.1). Catalysed by ribonucleoside-diphosphate reductase beta chain: nrdB_1, nrdB_2.
6) dCDP <=> dCTP. ATP + dCDP <=> ADP + dCTP (R02326, EC 2.7.4.6). Catalysed by nucleoside-diphosphate kinase: ndk.
7) New starting compound: UDP <=> dUDP. Reaction R02018 (nrdB_1, nrdB_2), as in step 1 of module M00938.
8) dUDP <=> dUTP. Reaction R02331 (ndk), as in step 2 of module M00938.

Adenine ribonucleotide degradation, AMP => Urate (module M00958, partly present)
1) AMP => IMP. Reaction R00181.
2) IMP => Inosine. IMP + H2O <=> Inosine + Orthophosphate (R01126, EC 3.1.3.5). Catalysed by 5'-nucleotidase: yhcR (HUW46_04080); 5'-nucleotidase: hdpA (HUW46_05096).
3) From the substrate of step 1: AMP => Adenosine. AMP + H2O <=> Adenosine + Orthophosphate (R00183, EC 3.1.3.5). Catalysed by 5'-nucleotidase: yhcR; 5'-nucleotidase: hdpA.
4) Adenosine => Inosine. Adenosine + H2O <=> Inosine + Ammonia (R01560, EC 3.5.4.4). Catalysed by adenosine deaminase: add_1 (HUW46_02838).
5) Inosine <=> Hypoxanthine. Inosine + Orthophosphate <=> Hypoxanthine + alpha-D-Ribose 1-phosphate (R01863, EC 2.4.2.1). Catalysed by purine-nucleoside phosphorylase: punA (HUW46_02796).
6) Hypoxanthine => Xanthine. Hypoxanthine + NAD+ + H2O <=> Xanthine + NADH + H+ (R01768, EC 1.17.1.4). Catalysed by xanthine dehydrogenase YagR molybdenum-binding subunit: yagR (HUW46_01122); xanthine dehydrogenase YagS FAD-binding subunit: yagS (HUW46_01123).
7) Xanthine => Urate. Xanthine + NAD+ + H2O <=> Urate + NADH + H+ (R02103, EC 1.17.1.4). Catalysed by xanthine dehydrogenase YagR molybdenum-binding subunit: yagR; xanthine dehydrogenase YagS FAD-binding subunit: yagS.

Guanine ribonucleotide degradation, GMP => Urate (module M00959, partly present)
1) GMP => Guanosine. GMP + H2O <=> Guanosine + Orthophosphate (R01227, EC 3.1.3.5). Catalysed by 5'-nucleotidase: yhcR; 5'-nucleotidase: hdpA.
2) Guanosine <=> Guanine. Guanosine + Orthophosphate <=> Guanine + alpha-D-Ribose 1-phosphate (R02147, EC 2.4.2.1). Catalysed by purine-nucleoside phosphorylase: punA.
3) Guanine => Xanthine. Guanine + H2O <=> Xanthine + Ammonia (R01676, EC 3.5.4.3). Catalysed by guanine deaminase: guaD (HUW46_06333).
4) Xanthine => Urate. Reaction R02103 (yagR, yagS), as in step 7 of module M00958.

Further reactions
- Adenine <=> AMP. AMP + Diphosphate <=> Adenine + 5-Phospho-alpha-D-ribose 1-diphosphate (R00190, EC 2.4.2.7). Catalysed by adenine phosphoribosyltransferase: apt (HUW46_07665).
- Hypoxanthine => IMP. IMP + Diphosphate <=> Hypoxanthine + 5-Phospho-alpha-D-ribose 1-diphosphate (R01132, EC 2.4.2.8). Catalysed by hypoxanthine phosphoribosyltransferase: hpt (HUW46_04862).
- GMP => IMP. IMP + Ammonia + NADP+ <=> GMP + NADPH + H+ (R01134, EC 1.7.1.7). Catalysed by GMP reductase: guaB1 (HUW46_05578).
- dGMP => Deoxyguanosine. dGMP + H2O <=> Deoxyguanosine + Orthophosphate (R01968, EC 3.1.3.5). Catalysed by 5'-nucleotidase: yhcR; 5'-nucleotidase: hdpA.
- Deoxyguanosine <=> Guanine. Deoxyguanosine + Orthophosphate <=> Guanine + 2-Deoxy-D-ribose 1-phosphate (R01969, EC 2.4.2.1). Catalysed by purine-nucleoside phosphorylase: punA.
- Guanine => GMP. GMP + Diphosphate <=> Guanine + 5-Phospho-alpha-D-ribose 1-diphosphate (R01229, EC 2.4.2.8). Catalysed by hypoxanthine phosphoribosyltransferase: hpt.
- dGMP <=> dGDP. ATP + dGMP <=> ADP + dGDP (R02090, EC 2.7.4.8). Catalysed by guanylate kinase: gmk.
- Cytosine => Uracil. Cytosine + H2O <=> Uracil + Ammonia (R00974, EC 3.5.4.1). Catalysed by cytosine/creatinine deaminase: tadA_2 (HUW46_07993).
- Uracil => UMP. UMP + Diphosphate <=> Uracil + 5-Phospho-alpha-D-ribose 1-diphosphate (R00966, EC 2.4.2.9). Catalysed by uracil phosphoribosyltransferase: upp (HUW46_02812); pyrimidine operon attenuation protein / uracil phosphoribosyltransferase: pyrR (HUW46_07778).
- UMP => Uridine. UMP + H2O <=> Uridine + Orthophosphate (R00963, EC 3.1.3.5). Catalysed by 5'-nucleotidase: yhcR; 5'-nucleotidase: hdpA.
- CMP => Cytidine. CMP + H2O <=> Cytidine + Orthophosphate (R00511, EC 3.1.3.5). Catalysed by 5'-nucleotidase: yhcR; 5'-nucleotidase: hdpA.
- CMP <=> CDP. ATP + CMP <=> ADP + CDP (R00512, EC 2.7.4.25). Catalysed by CMP/dCMP kinase: cmk (HUW46_07125).
- Cytidine => Uridine. Cytidine + H2O <=> Uridine + Ammonia (R01878, EC 3.5.4.5). Catalysed by cytidine deaminase: cdd (HUW46_02845).
- dUMP => dUDP. ATP + dUMP <=> ADP + dUDP (R02098, EC 2.7.4.9). Catalysed by dTMP kinase: tmk_1, tmk_2, tmk_3, tmk_4, tmk_5, tmk_6.
- dUMP => Deoxyuridine. dUMP + H2O <=> Deoxyuridine + Orthophosphate (R02102, EC 3.1.3.5). Catalysed by 5'-nucleotidase: yhcR; 5'-nucleotidase: hdpA.
- Deoxyuridine => dUMP. ATP + Deoxyuridine <=> ADP + dUMP (R02099, EC 2.7.1.21). Catalysed by thymidine kinase: tdk (HUW46_08798).
- dCMP => Deoxycytidine. dCMP + H2O <=> Deoxycytidine + Orthophosphate (R01664, EC 3.1.3.5). Catalysed by 5'-nucleotidase: yhcR; 5'-nucleotidase: hdpA.
- dCMP <=> dCDP. ATP + dCMP <=> ADP + dCDP (R01665, EC 2.7.4.25). Catalysed by CMP/dCMP kinase: cmk.
- Deoxycytidine => Deoxyuridine. Deoxycytidine + H2O <=> Deoxyuridine + Ammonia (R02485, EC 3.5.4.5). Catalysed by cytidine deaminase: cdd.
- dCTP => dUTP. dCTP + H2O <=> dUTP + Ammonia (R02325, EC 3.5.4.13). Catalysed by dCTP deaminase: dcd (HUW46_04109).
- dTMP => Thymidine. dTMP + H2O <=> Thymidine + Orthophosphate (R01569, EC 3.1.3.5). Catalysed by 5'-nucleotidase: yhcR; 5'-nucleotidase: hdpA.
- Thymidine => dTMP. ATP + Thymidine <=> ADP + dTMP (R01567, EC 2.7.1.21). Catalysed by thymidine kinase: tdk.
- Thymidine <=> Thymine. Thymidine + Orthophosphate <=> Thymine + 2-Deoxy-D-ribose 1-phosphate (R01570, EC 2.4.2.4). Catalysed by thymidine phosphorylase: deoA (HUW46_02844).
- Adenosine <=> AMP. ATP + Adenosine <=> ADP + AMP (R00185, EC 2.7.1.20). Catalysed by adenosine kinase: adoK (HUW46_01573).
- Adenosine <=> Adenine. Adenosine + Orthophosphate <=> Adenine + alpha-D-Ribose 1-phosphate (R01561, EC 2.4.2.1). Catalysed by purine-nucleoside phosphorylase: punA.
- Xanthine => Xanthosine 5'-phosphate. Xanthosine 5'-phosphate + Diphosphate <=> Xanthine + 5-Phospho-alpha-D-ribose 1-diphosphate (R02142, EC 2.4.2.8). Catalysed by hypoxanthine phosphoribosyltransferase: hpt.
- Xanthosine 5'-phosphate => Xanthosine. Xanthosine 5'-phosphate + H2O <=> Xanthosine + Orthophosphate (R02719, EC 3.1.3.5). Catalysed by 5'-nucleotidase: yhcR; 5'-nucleotidase: hdpA.
- Xanthosine <=> Xanthine. Xanthosine + Orthophosphate <=> Xanthine + alpha-D-Ribose 1-phosphate (R02297, EC 2.4.2.1). Catalysed by purine-nucleoside phosphorylase: punA.
- dIDP <=> dITP. ATP + dIDP <=> ADP + dITP (R03530, EC 2.7.4.6). Catalysed by nucleoside-diphosphate kinase: ndk.
- 2'-Deoxyinosine 5'-phosphate => Deoxyinosine. 2'-Deoxyinosine 5'-phosphate + H2O <=> Deoxyinosine + Orthophosphate (R12958, EC 3.1.3.5). Catalysed by 5'-nucleotidase: yhcR; 5'-nucleotidase: hdpA.
- Deoxyinosine <=> Hypoxanthine. Deoxyinosine + Orthophosphate <=> Hypoxanthine + 2-Deoxy-D-ribose 1-phosphate (R02748, EC 2.4.2.1). Catalysed by purine-nucleoside phosphorylase: punA.
- IDP <=> ITP. ATP + IDP <=> ADP + ITP (R00722, EC 2.7.4.6). Catalysed by nucleoside-diphosphate kinase: ndk.
- dAMP <=> dADP. ATP + dAMP <=> ADP + dADP (R01547, EC 2.7.4.3). Catalysed by adenylate kinase: adk.
- dAMP => Deoxyadenosine. dAMP + H2O <=> Deoxyadenosine + Orthophosphate (R02088, EC 3.1.3.5). Catalysed by 5'-nucleotidase: yhcR; 5'-nucleotidase: hdpA.
- Deoxyadenosine => Deoxyinosine. Deoxyadenosine + H2O <=> Deoxyinosine + Ammonia (R02556, EC 3.5.4.4). Catalysed by adenosine deaminase: add_1.
- Deoxyadenosine <=> Adenine. Deoxyadenosine + Orthophosphate <=> Adenine + 2-Deoxy-D-ribose 1-phosphate (R02557, EC 2.4.2.1). Catalysed by purine-nucleoside phosphorylase: punA.

Modules complete in this genome
- Adenine ribonucleotide biosynthesis, IMP => ADP,ATP (M00049)
- Guanine ribonucleotide biosynthesis, IMP => GDP,GTP (M00050)
- Pyrimidine ribonucleotide biosynthesis, UMP => UDP/UTP,CDP/CTP (M00052)
- Pyrimidine deoxyribonucleotide biosynthesis, UDP => dTTP (M00938)
